One subsystem of SRR9221893.asm1 (Gibbons-Lab/2021_microbiome_course_data), a genome-scale metabolic model of an organism or community that the file does not name: 7 reactions and 13 genes.
The model file names no subsystems; reactions are grouped by the subsystem or pathway that their identifiers have in BiGG, VMH, KEGG or MetaCyc, so a group may be only a fragment of its pathway.

- L-Glutamine + H2O => L-Glutamate + Ammonium in the periplasm. Glutaminase (EC 1.4.1.13, 1.4.7.1, 3.5.1.2, 3.5.1.38, 4.3.3.6, 6.3.4.2, 6.3.5.2, 6.3.5.4, 6.3.5.5), encoded by k79_21_9.
- N-Acetyl-D-glucosamine 1-phosphate + H+ + UTP <=> Diphosphate + UDP-N-acetyl-D-galactosamine in the cytosol. UDP N acetylglucosamine diphosphorylase (EC 2.7.7.23), encoded by k79_83_18.
- ATP + L-Glutamate + Ammonium => ADP + L-Glutamine + H+ + Phosphate in the cytosol. Glutamine synthetase (EC 6.3.1.2), encoded by k79_44_40.
- L-Glutamine + H2O => L-Glutamate + Ammonium in the cytosol. Glutaminase (EC 1.4.1.13, 1.4.7.1, 3.5.1.2, 3.5.1.38, 4.3.3.6, 6.3.4.2, 6.3.5.2, 6.3.5.4, 6.3.5.5), encoded by k79_11_53 or k79_21_9 or k79_44_27 or k79_44_28 or k79_44_9 or (k79_100_52 and k79_100_53).
- L-Glutamate + H2O + NADP+ <=> 2-Oxoglutarate + H+ + NADPH + Ammonium in the cytosol. Glutamate dehydrogenase (NADP) (EC 1.4.1.13, 1.4.1.3, 1.4.1.4), encoded by k79_95_13.
- 2-Oxoglutarate + L-Glutamine + H+ + NADH => 2 L-Glutamate + NAD+ in the cytosol. Glutamate synthase  NADH2 (EC 1.4.1.14), encoded by k79_64_50 or k79_95_13 or (k79_21_84 and k79_21_85 and k79_95_13).
- 2-Oxoglutarate + L-Glutamine + H+ + NADPH => 2 L-Glutamate + NADP+ in the cytosol. Glutamate synthase (NADPH) (EC 1.4.1.13), encoded by k79_64_50 or k79_95_13.

Genes: k79_44_40, k79_95_13, k79_11_53, k79_21_9, k79_44_27, k79_44_28, k79_44_9, k79_100_52, k79_100_53, k79_64_50, k79_21_84, k79_21_85, k79_83_18

Subsystem: Glutamate metabolism